One subsystem of AGORA2 Escherichia coli HM26, a genome-scale metabolic model of Escherichia coli HM26, version 2.01: 1162 reactions (part 4 of 5).

695. beta-glucuronidase reaction product export Isosorbide 5-Mononitrate, periplasmatic
   Isosorbide 5-Mononitrate [cytosol] => Isosorbide 5-Mononitrate [periplasm]

696. Isosorbide 5-Mononitrate  diffusion extracellular to periplasm
   Isosorbide 5-Mononitrate [extracellular space] <=> Isosorbide 5-Mononitrate [periplasm]

697. Ketoprofen Glucuronide diffusion extracellular to periplasm
   Ketoprofen Glucuronide [extracellular space] <=> Ketoprofen Glucuronide [periplasm]

698. Glucuronate transport in via proton symport Ketoprofen Glucuronide, periplasmatic
   H+ [periplasm] + Ketoprofen Glucuronide [periplasm] => H+ [cytosol] + Ketoprofen Glucuronide [cytosol]

699. beta-glucuronidase reaction product export Ketoprofen (2-(3-Benzoylphenyl)Propionic Acid), periplasmatic
   Ketoprofen (2-(3-Benzoylphenyl)Propionic Acid) [cytosol] => Ketoprofen (2-(3-Benzoylphenyl)Propionic Acid) [periplasm]

700. Ketoprofen (2-(3-Benzoylphenyl)Propionic Acid) diffusion extracellular to periplasm
   Ketoprofen (2-(3-Benzoylphenyl)Propionic Acid) [extracellular space] <=> Ketoprofen (2-(3-Benzoylphenyl)Propionic Acid) [periplasm]

701. potassium diffusion extracellular to periplasm
   potassium [extracellular space] <=> potassium [periplasm]

702. potassium transport via uniport reversible (facilitated diffusion), periplasmatic
   potassium [periplasm] <=> potassium [cytosol]

703. potassium proton antiporter irreversible, periplasmatic
   H+ [periplasm] + potassium [cytosol] => H+ [cytosol] + potassium [periplasm]

704. Lactulose diffusion extracellular to periplasm
   Lactulose [extracellular space] <=> Lactulose [periplasm]

705. Lactulose transport via proton symport, periplasmatic
   H+ [periplasm] + Lactulose [periplasm] <=> H+ [cytosol] + Lactulose [cytosol]

706. D-lactate diffusion extracellular to periplasm
   D-lactate [extracellular space] <=> D-lactate [periplasm]

707. D-Lactate Transport via Proton Symport, periplasmatic
   H+ [periplasm] + D-lactate [periplasm] <=> H+ [cytosol] + D-lactate [cytosol]

708. L-lactate diffusion extracellular to periplasm
   L-lactate [extracellular space] <=> L-lactate [periplasm]

709. L-Lactate Reversible Transport via Proton Symport, periplasmatic
   H+ [periplasm] + L-lactate [periplasm] <=> H+ [cytosol] + L-lactate [cytosol]

710. Lactose diffusion extracellular to periplasm
   Lactose [extracellular space] <=> Lactose [periplasm]

711. lactose transport via ABC system (import), periplasmatic
   ATP [cytosol] + H2O [cytosol] + Lactose [periplasm] => ADP [cytosol] + H+ [cytosol] + Lactose [cytosol] + phosphate [cytosol]

712. Lactose transport via proton symport, periplasmatic
   H+ [periplasm] + Lactose [periplasm] <=> H+ [cytosol] + Lactose [cytosol]

713. L-cysteate(1-) diffusion extracellular to periplasm
   L-cysteate(1-) [extracellular space] <=> L-cysteate(1-) [periplasm]

714. L-cysteate transport via ABC system, periplasmatic
   L-cysteate(1-) [periplasm] + ATP [cytosol] + H2O [cytosol] => L-cysteate(1-) [cytosol] + ADP [cytosol] + H+ [cytosol] + phosphate [cytosol]

715. L-leucine diffusion extracellular to periplasm
   L-leucine [extracellular space] <=> L-leucine [periplasm]

716. L-leucine transport via ABC system, periplasmatic
   ATP [cytosol] + H2O [cytosol] + L-leucine [periplasm] => ADP [cytosol] + H+ [cytosol] + L-leucine [cytosol] + phosphate [cytosol]

717. L-leucine reversible transport via proton symport, periplasmatic
   H+ [periplasm] + L-leucine [periplasm] <=> H+ [cytosol] + L-leucine [cytosol]

718. beta-glucuronidase reaction product export Losartan-E3174/ losartan-M6, periplasmatic
   Losartan-E3174/ losartan-M6 [cytosol] => Losartan-E3174/ losartan-M6 [periplasm]

719. Losartan-E3174/ losartan-M6 diffusion extracellular to periplasm
   Losartan-E3174/ losartan-M6 [extracellular space] <=> Losartan-E3174/ losartan-M6 [periplasm]

720. Losartan-N1-glucuronide diffusion extracellular to periplasm
   Losartan-N1-glucuronide [extracellular space] <=> Losartan-N1-glucuronide [periplasm]

721. Glucuronate transport in via proton symport Losartan-N1-glucuronide, periplasmatic
   H+ [periplasm] + Losartan-N1-glucuronide [periplasm] => H+ [cytosol] + Losartan-N1-glucuronide [cytosol]

722. Losartan-M4 (glucuronide derivative) diffusion extracellular to periplasm
   Losartan-M4 (glucuronide derivative) [extracellular space] <=> Losartan-M4 (glucuronide derivative) [periplasm]

723. Glucuronate transport in via proton symport Losartan-M4 (glucuronide derivative), periplasmatic
   H+ [periplasm] + Losartan-M4 (glucuronide derivative) [periplasm] => H+ [cytosol] + Losartan-M4 (glucuronide derivative) [cytosol]

724. Losartan-N2-glucuronide / Losartan-M7 diffusion extracellular to periplasm
   Losartan-N2-glucuronide / Losartan-M7 [extracellular space] <=> Losartan-N2-glucuronide / Losartan-M7 [periplasm]

725. Glucuronate transport in via proton symport Losartan-N2-glucuronide / Losartan-M7, periplasmatic
   H+ [periplasm] + Losartan-N2-glucuronide / Losartan-M7 [periplasm] => H+ [cytosol] + Losartan-N2-glucuronide / Losartan-M7 [cytosol]

726. beta-glucuronidase reaction product export Losartan, periplasmatic
   Losartan [cytosol] => Losartan [periplasm]

727. Losartan diffusion extracellular to periplasm
   Losartan [extracellular space] <=> Losartan [periplasm]

728. Glycodeoxycholic Acid diffusion extracellular to periplasm
   Glycodeoxycholic Acid [extracellular space] <=> Glycodeoxycholic Acid [periplasm]

729. Maltohexaose diffusion extracellular to periplasm
   Maltohexaose [extracellular space] <=> Maltohexaose [periplasm]

730. maltohexaose transport via ABC system, periplasmatic
   ATP [cytosol] + H2O [cytosol] + Maltohexaose [periplasm] => ADP [cytosol] + H+ [cytosol] + Maltohexaose [cytosol] + phosphate [cytosol]

731. maltotriose diffusion extracellular to periplasm
   maltotriose [extracellular space] <=> maltotriose [periplasm]

732. Maltotriose transport via ABC system, periplasmatic, EC 3.6.3
   ATP [cytosol] + H2O [cytosol] + maltotriose [periplasm] => ADP [cytosol] + H+ [cytosol] + maltotriose [cytosol] + phosphate [cytosol]

733. Maltose diffusion extracellular to periplasm
   Maltose [extracellular space] <=> Maltose [periplasm]

734. maltose transport via ABC system, periplasmatic, EC 3.6.3.19
   ATP [cytosol] + H2O [cytosol] + Maltose [periplasm] => ADP [cytosol] + H+ [cytosol] + Maltose [cytosol] + phosphate [cytosol]

735. maltose transport via PEP:Pyr PTS, periplasmatic
   Maltose [periplasm] + Phosphoenolpyruvate [cytosol] => Maltose 6-phosphate [cytosol] + Pyruvate [cytosol]

736. (S)-malate(2-) diffusion extracellular to periplasm
   L-malate [extracellular space] <=> L-malate [periplasm]

737. Malate transport via proton symport (2 H), periplasmatic
   2 H+ [periplasm] + L-malate [periplasm] => 2 H+ [cytosol] + L-malate [cytosol]

738. L-malate reversible transport via proton symport, periplasmatic
   H+ [periplasm] + L-malate [periplasm] <=> H+ [cytosol] + L-malate [cytosol]

739. D-Mannose 6-phosphate diffusion extracellular to periplasm
   D-Mannose 6-phosphate [extracellular space] <=> D-Mannose 6-phosphate [periplasm]

740. Mannose-6-phosphate transport via phosphate antiport, periplasmatic
   D-Mannose 6-phosphate [periplasm] + 2 phosphate [cytosol] => D-Mannose 6-phosphate [cytosol] + 2 phosphate [periplasm]

741. mannotriose (beta-1,4) diffusion extracellular to periplasm
   mannotriose (beta-1,4) [extracellular space] <=> mannotriose (beta-1,4) [periplasm]

742. mannotriose transport via ABC transporter, periplasmatic
   ATP [cytosol] + H2O [cytosol] + mannotriose (beta-1,4) [periplasm] => ADP [cytosol] + H+ [cytosol] + mannotriose (beta-1,4) [cytosol] + phosphate [cytosol]

743. D-Mannose diffusion extracellular to periplasm
   D-Mannose [extracellular space] <=> D-Mannose [periplasm]

744. mannose transport via ABC transporter, periplasmatic
   ATP [cytosol] + H2O [cytosol] + D-Mannose [periplasm] => ADP [cytosol] + H+ [cytosol] + D-Mannose [cytosol] + phosphate [cytosol]

745. D-mannose transport via PEP:Pyr PTS, periplasmatic
   D-Mannose [periplasm] + Phosphoenolpyruvate [cytosol] => D-Mannose 6-phosphate [cytosol] + Pyruvate [cytosol]

746. Midazolam-Glucuronide diffusion extracellular to periplasm
   Midazolam-Glucuronide [extracellular space] <=> Midazolam-Glucuronide [periplasm]

747. Glucuronate transport in via proton symport Midazolam-glucuronide, periplasmatic
   H+ [periplasm] + Midazolam-Glucuronide [periplasm] => H+ [cytosol] + Midazolam-Glucuronide [cytosol]

748. Midazolam Glucuronide diffusion extracellular to periplasm
   Midazolam Glucuronide [extracellular space] <=> Midazolam Glucuronide [periplasm]

749. Glucuronate transport in via proton symport Midazolam Glucuronide, periplasmatic
   H+ [periplasm] + Midazolam Glucuronide [periplasm] => H+ [cytosol] + Midazolam Glucuronide [cytosol]

750. beta-glucuronidase reaction product export Midazolam, periplasmatic
   Midazolam [cytosol] => Midazolam [periplasm]

751. Midazolam diffusion extracellular to periplasm
   Midazolam [extracellular space] <=> Midazolam [periplasm]

752. Melibiose diffusion extracellular to periplasm
   Melibiose [extracellular space] <=> Melibiose [periplasm]

753. Melibiose transport in via symport, reversible, periplasmatic
   H+ [periplasm] + Melibiose [periplasm] <=> H+ [cytosol] + Melibiose [cytosol]

754. methanol diffusion extracellular to periplasm
   methanol [extracellular space] <=> methanol [periplasm]

755. Methanol Diffusion, periplasmatic
   methanol [periplasm] <=> methanol [cytosol]

756. L-methionyl-L-alanine diffusion extracellular to periplasm
   L-methionyl-L-alanine [extracellular space] <=> L-methionyl-L-alanine [periplasm]

757. L-methionyl-L-alanine transport via ABC system, periplasmatic
   ATP [cytosol] + H2O [cytosol] + L-methionyl-L-alanine [periplasm] => ADP [cytosol] + H+ [cytosol] + L-methionyl-L-alanine [cytosol] + phosphate [cytosol]

758. L-methionine-R-sulfoxide diffusion extracellular to periplasm
   L-methionine-R-sulfoxide [extracellular space] <=> L-methionine-R-sulfoxide [periplasm]

759. L-methionine R-oxide transport via ABC system, periplasmatic
   ATP [cytosol] + H2O [cytosol] + L-methionine-R-sulfoxide [periplasm] => ADP [cytosol] + H+ [cytosol] + L-methionine-R-sulfoxide [cytosol] + phosphate [cytosol]

760. L-Methionine Sulfoxide diffusion extracellular to periplasm
   L-Methionine Sulfoxide [extracellular space] <=> L-Methionine Sulfoxide [periplasm]

761. L-methionine S-oxide transport via ABC system, periplasmatic
   ATP [cytosol] + H2O [cytosol] + L-Methionine Sulfoxide [periplasm] => ADP [cytosol] + H+ [cytosol] + L-Methionine Sulfoxide [cytosol] + phosphate [cytosol]

762. D-Methionine diffusion extracellular to periplasm
   D-Methionine [extracellular space] <=> D-Methionine [periplasm]

763. D-methionine transport via ABC system, periplasmatic
   ATP [cytosol] + H2O [cytosol] + D-Methionine [periplasm] => ADP [cytosol] + H+ [cytosol] + D-Methionine [cytosol] + phosphate [cytosol]

764. L-methionine diffusion extracellular to periplasm
   L-methionine [extracellular space] <=> L-methionine [periplasm]

765. L-methionine transport via ABC system, periplasmatic
   ATP [cytosol] + H2O [cytosol] + L-methionine [periplasm] => ADP [cytosol] + H+ [cytosol] + L-methionine [cytosol] + phosphate [cytosol]

766. magnesium diffusion extracellular to periplasm
   magnesium [extracellular space] <=> magnesium [periplasm]

767. magnesium transport via ABC system, periplasmatic
   ATP [cytosol] + H2O [cytosol] + magnesium [periplasm] => ADP [cytosol] + H+ [cytosol] + magnesium [cytosol] + phosphate [cytosol]

768. magnesium transport in/out via permease (no H+), periplasmatic
   magnesium [cytosol] <=> magnesium [periplasm]

769. Misonidazole Glucuronide diffusion extracellular to periplasm
   Misonidazole Glucuronide [extracellular space] <=> Misonidazole Glucuronide [periplasm]

770. Glucuronate transport in via proton symport Misonidazole Glucuronide, periplasmatic
   H+ [periplasm] + Misonidazole Glucuronide [periplasm] => H+ [cytosol] + Misonidazole Glucuronide [cytosol]

771. beta-glucuronidase reaction product export Misonidazole, periplasmatic
   Misonidazole [cytosol] => Misonidazole [periplasm]

772. Misonidazole diffusion extracellular to periplasm
   Misonidazole [extracellular space] <=> Misonidazole [periplasm]

773. Menaquinone Secretion/ Uptake (Menaquinone 8), periplasmatic
   Menaquinone 8 [cytosol] <=> Menaquinone 8 [periplasm]

774. Menaquinone 8 diffusion extracellular to periplasm
   Menaquinone 8 [extracellular space] <=> Menaquinone 8 [periplasm]

775. Mn2+ diffusion extracellular to periplasm
   Mn2+ [extracellular space] <=> Mn2+ [periplasm]

776. manganese transport via ABC system, periplasmatic
   ATP [cytosol] + H2O [cytosol] + Mn2+ [periplasm] => ADP [cytosol] + H+ [cytosol] + Mn2+ [cytosol] + phosphate [cytosol]

777. manganese transport in via proton symport, periplasmatic
   H+ [periplasm] + Mn2+ [periplasm] => H+ [cytosol] + Mn2+ [cytosol]

778. D-Mannitol diffusion extracellular to periplasm
   D-Mannitol [extracellular space] <=> D-Mannitol [periplasm]

779. mannitol transport via PEP:Pyr PTS, periplasmatic
   D-Mannitol [periplasm] + Phosphoenolpyruvate [cytosol] => D-Mannitol 1-phosphate [cytosol] + Pyruvate [cytosol]

780. 3-(n-Morpholino)Propanesulfonic Acid diffusion extracellular to periplasm
   3-(n-Morpholino)Propanesulfonic Acid [extracellular space] <=> 3-(n-Morpholino)Propanesulfonic Acid [periplasm]

781. MOPS transport via ABC system, periplasmatic
   ATP [cytosol] + H2O [cytosol] + 3-(n-Morpholino)Propanesulfonic Acid [periplasm] => ADP [cytosol] + H+ [cytosol] + 3-(n-Morpholino)Propanesulfonic Acid [cytosol] + phosphate [cytosol]

782. Menaquinone 7 secretion, periplasmatic
   Menaquinone 7 [cytosol] => Menaquinone 7 [periplasm]

783. Menaquinone 7 diffusion extracellular to periplasm
   Menaquinone 7 [extracellular space] <=> Menaquinone 7 [periplasm]

784. Morphine 3-Glucuronide diffusion extracellular to periplasm
   Morphine 3-Glucuronide [extracellular space] <=> Morphine 3-Glucuronide [periplasm]

785. Glucuronate transport in via proton symport Morphine 3-Glucuronide, periplasmatic
   H+ [periplasm] + Morphine 3-Glucuronide [periplasm] => H+ [cytosol] + Morphine 3-Glucuronide [cytosol]

786. Morphine 6-Glucuronide diffusion extracellular to periplasm
   Morphine 6-Glucuronide [extracellular space] <=> Morphine 6-Glucuronide [periplasm]

787. Glucuronate transport in via proton symport Morphine 6-Glucuronide, periplasmatic
   H+ [periplasm] + Morphine 6-Glucuronide [periplasm] => H+ [cytosol] + Morphine 6-Glucuronide [cytosol]

788. beta-glucuronidase reaction product export Morphine, periplasmatic
   Morphine [cytosol] => Morphine [periplasm]

789. Morphine diffusion extracellular to periplasm
   Morphine [extracellular space] <=> Morphine [periplasm]

790. methanesulfonate diffusion extracellular to periplasm
   methanesulfonate [extracellular space] <=> methanesulfonate [periplasm]

791. methanesulfonate transport via ABC system (periplasm), periplasmatic
   ATP [cytosol] + H2O [cytosol] + methanesulfonate [periplasm] => ADP [cytosol] + H+ [cytosol] + methanesulfonate [cytosol] + phosphate [cytosol]

792. Transport of Thf, Extracellular , periplasmatic
   5-Methyltetrahydrofolate [cytosol] => 5-Methyltetrahydrofolate [periplasm]

793. Metronidazole Beta-D-Glucuronide diffusion extracellular to periplasm
   Metronidazole Beta-D-Glucuronide [extracellular space] <=> Metronidazole Beta-D-Glucuronide [periplasm]

794. Glucuronate transport in via proton symport Metronidazole Beta-D-Glucuronide, periplasmatic
   H+ [periplasm] + Metronidazole Beta-D-Glucuronide [periplasm] => H+ [cytosol] + Metronidazole Beta-D-Glucuronide [cytosol]

795. beta-glucuronidase reaction product export Metronidazole, periplasmatic
   Metronidazole [cytosol] => Metronidazole [periplasm]

796. Metronidazole diffusion extracellular to periplasm
   Metronidazole [extracellular space] <=> Metronidazole [periplasm]

797. Sodium diffusion extracellular to periplasm
   Sodium [extracellular space] <=> Sodium [periplasm]

798. Nicotinic acid transport by proton symport reversible, periplasmatic
   H+ [cytosol] + Nicotinate [cytosol] <=> H+ [periplasm] + Nicotinate [periplasm]

799. Nicotinate diffusion extracellular to periplasm
   Nicotinate [extracellular space] <=> Nicotinate [periplasm]

800. Sodium Proton Antiporter (H:Na Is 1:1), periplasmatic
   H+ [periplasm] + Sodium [cytosol] <=> H+ [cytosol] + Sodium [periplasm]

801. Nicotinamide transport by proton symport reversible, periplasmatic
   H+ [cytosol] + Nicotinamide [cytosol] <=> H+ [periplasm] + Nicotinamide [periplasm]

802. Nicotinamide diffusion extracellular to periplasm
   Nicotinamide [extracellular space] <=> Nicotinamide [periplasm]

803. Nitrosochloramphenicol diffusion extracellular to periplasm
   Nitrosochloramphenicol [extracellular space] <=> Nitrosochloramphenicol [periplasm]

804. Transport of Ammonium ion, periplasmatic
   Ammonium [periplasm] <=> Ammonium [cytosol]

805. Ammonium diffusion extracellular to periplasm
   Ammonium [extracellular space] <=> Ammonium [periplasm]

806. NMN diffusion extracellular to periplasm
   NMN [extracellular space] <=> NMN [periplasm]

807. NMN permease, periplasmatic
   NMN [periplasm] => NMN [cytosol]

808. Nitrite diffusion extracellular to periplasm
   Nitrite [extracellular space] <=> Nitrite [periplasm]

809. nitrite transport in via proton symport, irreversible, periplasmatic
   H+ [periplasm] + Nitrite [periplasm] => H+ [cytosol] + Nitrite [cytosol]

810. nitrate transport in via nitrite antiport, periplasmatic
   Nitrite [cytosol] + Nitrate [periplasm] => Nitrite [periplasm] + Nitrate [cytosol]

811. Nitrate diffusion extracellular to periplasm
   Nitrate [extracellular space] <=> Nitrate [periplasm]

812. nitrate transport via ABC system, periplasmatic, EC 3.6.3.26
   ATP [cytosol] + H2O [cytosol] + Nitrate [periplasm] => ADP [cytosol] + H+ [cytosol] + Nitrate [cytosol] + phosphate [cytosol]

813. nitrate transport in via proton symport, periplasmatic
   H+ [periplasm] + Nitrate [periplasm] => H+ [cytosol] + Nitrate [cytosol]

814. Nisoldipine (M5) Glucuronide diffusion extracellular to periplasm
   Nisoldipine (M5) Glucuronide [extracellular space] <=> Nisoldipine (M5) Glucuronide [periplasm]

815. Glucuronate transport in via proton symport Nisoldipine (M5) Glucuronide, periplasmatic
   H+ [periplasm] + Nisoldipine (M5) Glucuronide [periplasm] => H+ [cytosol] + Nisoldipine (M5) Glucuronide [cytosol]

816. beta-glucuronidase reaction product export Nisoldipine (M5), periplasmatic
   Nisoldipine (M5) [cytosol] => Nisoldipine (M5) [periplasm]

817. Nisoldipine (M5) diffusion extracellular to periplasm
   Nisoldipine (M5) [extracellular space] <=> Nisoldipine (M5) [periplasm]

818. Norverapamil Glucuronide diffusion extracellular to periplasm
   Norverapamil Glucuronide [extracellular space] <=> Norverapamil Glucuronide [periplasm]

819. Glucuronate transport in via proton symport Norverapamil Glucuronide, periplasmatic
   H+ [periplasm] + Norverapamil Glucuronide [periplasm] => H+ [cytosol] + Norverapamil Glucuronide [cytosol]

820. Norverapamil diffusion extracellular to periplasm
   Norverapamil [extracellular space] <=> Norverapamil [periplasm]

821. Nitrazepam, Benzalin, Neozepam diffusion extracellular to periplasm
   Nitrazepam, Benzalin, Neozepam [extracellular space] <=> Nitrazepam, Benzalin, Neozepam [periplasm]

822. N-Hydroxylated Phenacetin Glucuronide diffusion extracellular to periplasm
   N-Hydroxylated Phenacetin Glucuronide [extracellular space] <=> N-Hydroxylated Phenacetin Glucuronide [periplasm]

823. Glucuronate transport in via proton symport N-Hydroxylated Phenacetin Glucuronide, periplasmatic
   N-Hydroxylated Phenacetin Glucuronide [periplasm] + H+ [periplasm] => N-Hydroxylated Phenacetin Glucuronide [cytosol] + H+ [cytosol]

824. beta-glucuronidase reaction product export N-Hydroxylated Phenacetin, periplasmatic
   N-Hydroxylated Phenacetin [cytosol] => N-Hydroxylated Phenacetin [periplasm]

825. N-Hydroxylated Phenacetin diffusion extracellular to periplasm
   N-Hydroxylated Phenacetin [extracellular space] <=> N-Hydroxylated Phenacetin [periplasm]

826. O2 transport in via diffusion, periplasmatic
   O2 [periplasm] => O2 [cytosol]

827. O2 diffusion extracellular to periplasm
   O2 [extracellular space] <=> O2 [periplasm]

828. octadecanoate (n-C18:0) diffusion extracellular to periplasm
   octadecanoate (n-C18:0) [extracellular space] <=> octadecanoate (n-C18:0) [periplasm]

829. Octadecanoate transport via proton symport, periplasmatic
   H+ [periplasm] + octadecanoate (n-C18:0) [periplasm] => H+ [cytosol] + octadecanoate (n-C18:0) [cytosol]

830. O-Desmethylepigalantamine Glucuronide diffusion extracellular to periplasm
   O-Desmethylepigalantamine Glucuronide [extracellular space] <=> O-Desmethylepigalantamine Glucuronide [periplasm]

831. Glucuronate transport in via proton symport O-Desmethylepigalantamine Glucuronide, periplasmatic
   H+ [periplasm] + O-Desmethylepigalantamine Glucuronide [periplasm] => H+ [cytosol] + O-Desmethylepigalantamine Glucuronide [cytosol]

832. beta-glucuronidase reaction product export O-Desmethylepigalantamine, periplasmatic
   O-Desmethylepigalantamine [cytosol] => O-Desmethylepigalantamine [periplasm]

833. O-Desmethylepigalantamine diffusion extracellular to periplasm
   O-Desmethylepigalantamine [extracellular space] <=> O-Desmethylepigalantamine [periplasm]

834. O-Desmethylgalantamine Glucuronide diffusion extracellular to periplasm
   O-Desmethylgalantamine Glucuronide [extracellular space] <=> O-Desmethylgalantamine Glucuronide [periplasm]

835. Glucuronate transport in via proton symport O-Desmethylgalantamine Glucuronide, periplasmatic
   H+ [periplasm] + O-Desmethylgalantamine Glucuronide [periplasm] => H+ [cytosol] + O-Desmethylgalantamine Glucuronide [cytosol]

836. beta-glucuronidase reaction product export O-Desmethylgalantamine, periplasmatic
   O-Desmethylgalantamine [cytosol] => O-Desmethylgalantamine [periplasm]

837. O-Desmethylgalantamine diffusion extracellular to periplasm
   O-Desmethylgalantamine [extracellular space] <=> O-Desmethylgalantamine [periplasm]

838. Etravarine Monohydroxylated Glucuronide (M7) diffusion extracellular to periplasm
   Etravarine Monohydroxylated Glucuronide (M7) [extracellular space] <=> Etravarine Monohydroxylated Glucuronide (M7) [periplasm]

839. Glucuronate transport in via proton symport Etravarine Monohydroxylated Glucuronide (M7), periplasmatic
   H+ [periplasm] + Etravarine Monohydroxylated Glucuronide (M7) [periplasm] => H+ [cytosol] + Etravarine Monohydroxylated Glucuronide (M7) [cytosol]

840. beta-glucuronidase reaction product export Etravarine Monohydroxylated (M1  M2  M3), periplasmatic
   Etravarine Monohydroxylated (M1, M2, M3) [cytosol] => Etravarine Monohydroxylated (M1, M2, M3) [periplasm]

841. Etravarine Monohydroxylated (M1, M2, M3) diffusion extracellular to periplasm
   Etravarine Monohydroxylated (M1, M2, M3) [extracellular space] <=> Etravarine Monohydroxylated (M1, M2, M3) [periplasm]

842. Phenobarbital O-Glucuronide diffusion extracellular to periplasm
   Phenobarbital O-Glucuronide [extracellular space] <=> Phenobarbital O-Glucuronide [periplasm]

843. Glucuronate transport in via proton symport Phenobarbital O-Glucuronide, periplasmatic
   H+ [periplasm] + Phenobarbital O-Glucuronide [periplasm] => H+ [cytosol] + Phenobarbital O-Glucuronide [cytosol]

844. beta-glucuronidase reaction product export P-Hydroxyphenobarbital, periplasmatic
   P-Hydroxyphenobarbital [cytosol] => P-Hydroxyphenobarbital [periplasm]

845. P-Hydroxyphenobarbital diffusion extracellular to periplasm
   P-Hydroxyphenobarbital [extracellular space] <=> P-Hydroxyphenobarbital [periplasm]

846. Oxalate secretion by diffusion, periplasmatic
   oxalate(2-) [cytosol] => oxalate(2-) [periplasm]

847. oxalate(2-) diffusion extracellular to periplasm
   oxalate(2-) [extracellular space] <=> oxalate(2-) [periplasm]

848. phenylacetate diffusion extracellular to periplasm
   phenylacetate [extracellular space] <=> phenylacetate [periplasm]

849. phenylacetate transport in via proton symporter, periplasmatic
   H+ [periplasm] + phenylacetate [periplasm] <=> H+ [cytosol] + phenylacetate [cytosol]

850. Lead diffusion extracellular to periplasm
   Lead [extracellular space] <=> Lead [periplasm]

851. Lead (Pb+2) ABC transporter, periplasmatic
   ATP [cytosol] + H2O [cytosol] + Lead [cytosol] => ADP [cytosol] + H+ [cytosol] + Lead [periplasm] + phosphate [cytosol]

852. p-Cresol diffusion extracellular to periplasm
   p-Cresol [extracellular space] <=> p-Cresol [periplasm]

853. p-cresol transport via proton symport, periplasmatic
   H+ [periplasm] + p-Cresol [periplasm] <=> H+ [cytosol] + p-Cresol [cytosol]

854. Protoheme diffusion extracellular to periplasm
   Protoheme [extracellular space] <=> Protoheme [periplasm]

855. Heme transport via ABC system, periplasmatic
   ATP [cytosol] + H2O [cytosol] + Protoheme [periplasm] => ADP [cytosol] + H+ [cytosol] + Protoheme [cytosol] + phosphate [cytosol]

856. L-phenylalanine diffusion extracellular to periplasm
   L-phenylalanine [extracellular space] <=> L-phenylalanine [periplasm]

857. L-phenylalanine transport via proton symport, periplasmatic
   H+ [periplasm] + L-phenylalanine [periplasm] => H+ [cytosol] + L-phenylalanine [cytosol]

858. Transport of L-Phenylalanine  via Diffusion, periplasmatic
   L-phenylalanine [periplasm] <=> L-phenylalanine [cytosol]

859. 3-(3-Hydroxyphenyl)Propionate Glucuronide diffusion extracellular to periplasm
   3-(3-Hydroxyphenyl)Propionate Glucuronide [extracellular space] <=> 3-(3-Hydroxyphenyl)Propionate Glucuronide [periplasm]

860. Glucuronate transport in via proton symport 3-(3-Hydroxyphenyl)Propionate Glucuronide, periplasmatic
   H+ [periplasm] + 3-(3-Hydroxyphenyl)Propionate Glucuronide [periplasm] => H+ [cytosol] + 3-(3-Hydroxyphenyl)Propionate Glucuronide [cytosol]

861. beta-glucuronidase reaction product export 3-(3-hydroxyphenyl)propionate, periplasmatic
   p-hydroxyphenylpropionic acid [cytosol] => p-hydroxyphenylpropionic acid [periplasm]

862. p-hydroxyphenylpropionic acid diffusion extracellular to periplasm
   p-hydroxyphenylpropionic acid [extracellular space] <=> p-hydroxyphenylpropionic acid [periplasm]

863. Phenacetin Glucuronide diffusion extracellular to periplasm
   Phenacetin Glucuronide [extracellular space] <=> Phenacetin Glucuronide [periplasm]

864. Glucuronate transport in via proton symport Phenacetin Glucuronide, periplasmatic
   H+ [periplasm] + Phenacetin Glucuronide [periplasm] => H+ [cytosol] + Phenacetin Glucuronide [cytosol]

865. Pimelate diffusion extracellular to periplasm
   Pimelate [extracellular space] <=> Pimelate [periplasm]

866. pimelate transport via diffusion, reversible, periplasmatic
   Pimelate [periplasm] <=> Pimelate [cytosol]

867. phosphate transport via ABC system, periplasmatic
   ATP [cytosol] + H2O [cytosol] + phosphate [periplasm] => ADP [cytosol] + H+ [cytosol] + 2 phosphate [cytosol]

868. PIt6b irreversible, periplasmatic
   H+ [periplasm] + phosphate [periplasm] => H+ [cytosol] + phosphate [cytosol]

869. PIt7ir, periplasmatic
   3 Sodium [periplasm] + phosphate [periplasm] => 3 Sodium [cytosol] + phosphate [cytosol]

870. hydrogenphosphate diffusion extracellular to periplasm
   phosphate [extracellular space] <=> phosphate [periplasm]

871. (R)-Pantothenate diffusion extracellular to periplasm
   (R)-Pantothenate [extracellular space] <=> (R)-Pantothenate [periplasm]

872. Pantothenate sodium symporter, periplasmatic
   Sodium [periplasm] + (R)-Pantothenate [periplasm] => Sodium [cytosol] + (R)-Pantothenate [cytosol]

873. Propionate transport via proton symport reversible, periplasmatic
   H+ [cytosol] + Propionate [cytosol] <=> H+ [periplasm] + Propionate [periplasm]

874. propionate diffusion extracellular to periplasm
   Propionate [extracellular space] <=> Propionate [periplasm]

875. Diphosphate exporter, periplasmatic
   Diphosphate [cytosol] => Diphosphate [periplasm]

876. Diphosphate diffusion extracellular to periplasm
   Diphosphate [extracellular space] <=> Diphosphate [periplasm]

877. Phenylpropanoate diffusion extracellular to periplasm
   Phenylpropanoate [extracellular space] <=> Phenylpropanoate [periplasm]

878. 3-phenylpropionate transport via proton symport, reversible, periplasmatic
   H+ [periplasm] + Phenylpropanoate [periplasm] <=> H+ [cytosol] + Phenylpropanoate [cytosol]

879. Probenecid Acyl Beta-D-Glucuronide diffusion extracellular to periplasm
   Probenecid Acyl Beta-D-Glucuronide [extracellular space] <=> Probenecid Acyl Beta-D-Glucuronide [periplasm]

880. Glucuronate transport in via proton symport Probenecid Acyl Beta-D-Glucuronide, periplasmatic
   H+ [periplasm] + Probenecid Acyl Beta-D-Glucuronide [periplasm] => H+ [cytosol] + Probenecid Acyl Beta-D-Glucuronide [cytosol]

881. beta-glucuronidase reaction product export Probenecid, periplasmatic
   Probenecid [cytosol] => Probenecid [periplasm]

882. Probenecid diffusion extracellular to periplasm
   Probenecid [extracellular space] <=> Probenecid [periplasm]

883. Prontosil Glucuronide diffusion extracellular to periplasm
   Prontosil Glucuronide [extracellular space] <=> Prontosil Glucuronide [periplasm]

884. Glucuronate transport in via proton symport Prontosil Glucuronide, periplasmatic
   H+ [periplasm] + Prontosil Glucuronide [periplasm] => H+ [cytosol] + Prontosil Glucuronide [cytosol]

885. beta-glucuronidase reaction product export Prontosil, periplasmatic
   Prontosil [cytosol] => Prontosil [periplasm]

886. Prontosil diffusion extracellular to periplasm
   Prontosil [extracellular space] <=> Prontosil [periplasm]

887. Propranolol Glucuronide diffusion extracellular to periplasm
   Propranolol Glucuronide [extracellular space] <=> Propranolol Glucuronide [periplasm]

888. Glucuronate transport in via proton symport Propranolol Glucuronide, periplasmatic
   H+ [periplasm] + Propranolol Glucuronide [periplasm] => H+ [cytosol] + Propranolol Glucuronide [cytosol]

889. beta-glucuronidase reaction product export Propranolol, periplasmatic
   Propranolol [cytosol] => Propranolol [periplasm]

890. Propranolol diffusion extracellular to periplasm
   Propranolol [extracellular space] <=> Propranolol [periplasm]

891. L-proline diffusion extracellular to periplasm
   L-proline [extracellular space] <=> L-proline [periplasm]

892. Transport of Proline via Pat4, periplasmatic
   L-proline [periplasm] <=> L-proline [cytosol]

893. L-proline transport via ABC system, periplasmatic
   ATP [cytosol] + H2O [cytosol] + L-proline [periplasm] => ADP [cytosol] + H+ [cytosol] + phosphate [cytosol] + L-proline [cytosol]

894. L proline transport in via proton symport, periplasmatic
   H+ [periplasm] + L-proline [periplasm] => H+ [cytosol] + L-proline [cytosol]

895. Na+/Proline-L Symporter, periplasmatic
   Sodium [periplasm] + L-proline [periplasm] => Sodium [cytosol] + L-proline [cytosol]

896. Paroxetine Mii Glucuronide diffusion extracellular to periplasm
   Paroxetine Mii Glucuronide [extracellular space] <=> Paroxetine Mii Glucuronide [periplasm]

897. Glucuronate transport in via proton symport Paroxetine Mii Glucuronide, periplasmatic
   H+ [periplasm] + Paroxetine Mii Glucuronide [periplasm] => H+ [cytosol] + Paroxetine Mii Glucuronide [cytosol]

898. beta-glucuronidase reaction product export Paroxetine Mii, periplasmatic
   Paroxetine Mii [cytosol] => Paroxetine Mii [periplasm]

899. Paroxetine Mii diffusion extracellular to periplasm
   Paroxetine Mii [extracellular space] <=> Paroxetine Mii [periplasm]

900. Paroxetine Mi Glucuronide diffusion extracellular to periplasm
   Paroxetine Mi Glucuronide [extracellular space] <=> Paroxetine Mi Glucuronide [periplasm]

901. Glucuronate transport in via proton symport Paroxetine Mi Glucuronide, periplasmatic
   H+ [periplasm] + Paroxetine Mi Glucuronide [periplasm] => H+ [cytosol] + Paroxetine Mi Glucuronide [cytosol]

902. beta-glucuronidase reaction product export Paroxetine Mi, periplasmatic
   Paroxetine Mi [cytosol] => Paroxetine Mi [periplasm]

903. Paroxetine Mi diffusion extracellular to periplasm
   Paroxetine Mi [extracellular space] <=> Paroxetine Mi [periplasm]

904. pitavastatin-glucuronide diffusion extracellular to periplasm
   pitavastatin-glucuronide [extracellular space] <=> pitavastatin-glucuronide [periplasm]

905. Glucuronate transport in via proton symport pitavastatin-glucuronide, periplasmatic
   H+ [periplasm] + pitavastatin-glucuronide [periplasm] => H+ [cytosol] + pitavastatin-glucuronide [cytosol]

906. beta-glucuronidase reaction product export pitavastatin, periplasmatic
   pitavastatin [cytosol] => pitavastatin [periplasm]

907. pitavastatin diffusion extracellular to periplasm
   pitavastatin [extracellular space] <=> pitavastatin [periplasm]

908. pravastatin glucuronide diffusion extracellular to periplasm
   pravastatin glucuronide [extracellular space] <=> pravastatin glucuronide [periplasm]

909. Glucuronate transport in via proton symport pravastatin glucuronide, periplasmatic
   H+ [periplasm] + pravastatin glucuronide [periplasm] => H+ [cytosol] + pravastatin glucuronide [cytosol]

910. beta-glucuronidase reaction product export pravastatin, periplasmatic
   pravastatin [cytosol] => pravastatin [periplasm]

911. pravastatin diffusion extracellular to periplasm
   pravastatin [extracellular space] <=> pravastatin [periplasm]

912. Pyridoxamine diffusion extracellular to periplasm
   Pyridoxamine [extracellular space] <=> Pyridoxamine [periplasm]

913. Pyridoxamine transport via ECF transporter, periplasmatic
   ATP [cytosol] + H2O [cytosol] + Pyridoxamine [periplasm] => ADP [cytosol] + H+ [cytosol] + phosphate [cytosol] + Pyridoxamine [cytosol]

914. Pyridoxine diffusion extracellular to periplasm
   Pyridoxine [extracellular space] <=> Pyridoxine [periplasm]

915. Pyridoxine transport via ECF transporter, periplasmatic
   ATP [cytosol] + H2O [cytosol] + Pyridoxine [periplasm] => ADP [cytosol] + H+ [cytosol] + phosphate [cytosol] + Pyridoxine [cytosol]

916. Pyridoxal diffusion extracellular to periplasm
   Pyridoxal [extracellular space] <=> Pyridoxal [periplasm]

917. Pyridoxal transport via ECF transporter, periplasmatic
   ATP [cytosol] + H2O [cytosol] + Pyridoxal [periplasm] => ADP [cytosol] + H+ [cytosol] + phosphate [cytosol] + Pyridoxal [cytosol]

918. Lactam N-Glucuronide Of R406 diffusion extracellular to periplasm
   Lactam N-Glucuronide Of R406 [extracellular space] <=> Lactam N-Glucuronide Of R406 [periplasm]

919. Glucuronate transport in via proton symport Lactam N-Glucuronide Of R406, periplasmatic
   H+ [periplasm] + Lactam N-Glucuronide Of R406 [periplasm] => H+ [cytosol] + Lactam N-Glucuronide Of R406 [cytosol]

920. beta-glucuronidase reaction product export R406, periplasmatic
   R406 [cytosol] => R406 [periplasm]

921. R406 diffusion extracellular to periplasm
   R406 [extracellular space] <=> R406 [periplasm]

922. Glucuronide R529 diffusion extracellular to periplasm
   Glucuronide R529 [extracellular space] <=> Glucuronide R529 [periplasm]

923. Glucuronate transport in via proton symport Glucuronide R529, periplasmatic
   H+ [periplasm] + Glucuronide R529 [periplasm] => H+ [cytosol] + Glucuronide R529 [cytosol]

924. beta-glucuronidase reaction product export R529, periplasmatic
   R529 [cytosol] => R529 [periplasm]

925. R529 diffusion extracellular to periplasm
   R529 [extracellular space] <=> R529 [periplasm]

926. R788 (Fostamatinib) diffusion extracellular to periplasm
   R788 (Fostamatinib) [extracellular space] <=> R788 (Fostamatinib) [periplasm]

927. regorafenib-N-?î?Ö-glucuronide diffusion extracellular to periplasm
   regorafenib-N-ß-glucuronide [extracellular space] <=> regorafenib-N-ß-glucuronide [periplasm]

928. Glucuronate transport in via proton symport regorafenib-glucuronide, periplasmatic
   H+ [periplasm] + regorafenib-N-ß-glucuronide [periplasm] => H+ [cytosol] + regorafenib-N-ß-glucuronide [cytosol]

929. beta-glucuronidase reaction product export regorafenib, periplasmatic
   Regorafenib [cytosol] => Regorafenib [periplasm]

930. Regorafenib diffusion extracellular to periplasm
   Regorafenib [extracellular space] <=> Regorafenib [periplasm]

931. Repaglinide Acyl-Beta-D-Glucuronide diffusion extracellular to periplasm
   Repaglinide Acyl-Beta-D-Glucuronide [extracellular space] <=> Repaglinide Acyl-Beta-D-Glucuronide [periplasm]

932. Glucuronate transport in via proton symport Repaglinide Acyl-Beta-D-Glucuronide, periplasmatic
   H+ [periplasm] + Repaglinide Acyl-Beta-D-Glucuronide [periplasm] => H+ [cytosol] + Repaglinide Acyl-Beta-D-Glucuronide [cytosol]

933. beta-glucuronidase reaction product export Repaglinide, periplasmatic
   Repaglinide [cytosol] => Repaglinide [periplasm]

934. Repaglinide diffusion extracellular to periplasm
   Repaglinide [extracellular space] <=> Repaglinide [periplasm]

935. Riboflavin diffusion extracellular to periplasm
   Riboflavin [extracellular space] <=> Riboflavin [periplasm]

936. riboflavin transport in via proton symport reversible, periplasmatic
   H+ [periplasm] + Riboflavin [periplasm] <=> H+ [cytosol] + Riboflavin [cytosol]

937. D-ribose diffusion extracellular to periplasm
   D-ribose [extracellular space] <=> D-ribose [periplasm]

938. D-ribose transport via ABC system, periplasmatic, EC 3.6.3.17
   ATP [cytosol] + H2O [cytosol] + D-ribose [periplasm] => ADP [cytosol] + H+ [cytosol] + phosphate [cytosol] + D-ribose [cytosol]

939. D-ribose transport out via ABC system, periplasmatic
   ATP [cytosol] + H2O [cytosol] + D-ribose [cytosol] => ADP [cytosol] + H+ [cytosol] + phosphate [cytosol] + D-ribose [periplasm]

940. L-Rhamnose diffusion extracellular to periplasm
   L-Rhamnose [extracellular space] <=> L-Rhamnose [periplasm]

Subsystem: Transport, periplasmatic